A KEGG organism pathway
Organism: Thermotoga maritima Tma200 (Prokaryotes > Bacteria > Thermotogota > Thermotoga)
The steps and any description are KEGG's general ones. This genome's genes are matched to them by orthology.

Reactions
- di-trans,poly-cis-Undecaprenyl diphosphate => di-trans,poly-cis-Undecaprenyl phosphate. di-trans,poly-cis-Undecaprenyl diphosphate + H2O <=> di-trans,poly-cis-Undecaprenyl phosphate + Orthophosphate (R05627, EC 3.6.1.27). Catalysed by undecaprenyl-diphosphatase: THMC_0915.
- UDP-N-acetyl-D-glucosamine + di-trans,poly-cis-Undecaprenyl phosphate => N-Acetyl-alpha-D-glucosaminyl-diphospho-ditrans,octacis-undecaprenol. UDP-N-acetyl-D-glucosamine + di-trans,poly-cis-Undecaprenyl phosphate <=> N-Acetyl-alpha-D-glucosaminyl-diphospho-ditrans,octacis-undecaprenol + UMP (R12859, EC 2.7.8.33). Catalysed by UDP-GlcNAc:undecaprenyl-phosphate/decaprenyl-phosphate GlcNAc-1-phosphate transferase: THMC_0824, THMC_1584.
- N-Acetyl-alpha-D-glucosaminyl-diphospho-ditrans,octacis-undecaprenol + UDP-N-acetyl-D-mannosamine => N-Acetyl-beta-D-mannosaminyl-(1->4)-N-acetyl-alpha-D-glucosaminyl-diphospho-ditrans,octacis-undecaprenol. UDP-N-acetyl-D-mannosamine + N-Acetyl-alpha-D-glucosaminyl-diphospho-ditrans,octacis-undecaprenol <=> N-Acetyl-beta-D-mannosaminyl-(1->4)-N-acetyl-alpha-D-glucosaminyl-diphospho-ditrans,octacis-undecaprenol + UDP (R06129, EC 2.4.1.187). Catalysed by N-acetylglucosaminyldiphosphoundecaprenol N-acetyl-beta-D-mannosaminyltransferase: THMC_0838.
- Phosphatidylglycerol + Glc2-DAG => GroP-Glc2DAG. Phosphatidylglycerol + Glc2-DAG <=> 1,2-Diacyl-sn-glycerol + GroP-Glc2DAG (R12900, EC 2.7.8.20). Catalysed by lipoteichoic acid synthase: THMC_1745.
- Phosphatidylglycerol + GroP-Glc2DAG => Polyglycerolphosphate lipoteichoic acid. n Phosphatidylglycerol + GroP-Glc2DAG <=> n 1,2-Diacyl-sn-glycerol + Polyglycerolphosphate lipoteichoic acid (R12901). Catalysed by lipoteichoic acid synthase: THMC_1745.
- Phosphatidylglycerol + GroP-Gal-Glc-DAG => Polyglycerolphosphate lipoteichoic acid. n Phosphatidylglycerol + GroP-Gal-Glc-DAG <=> n 1,2-Diacyl-sn-glycerol + Polyglycerolphosphate lipoteichoic acid (R12813). Catalysed by lipoteichoic acid synthase: THMC_1745.

The pathway described above: Teichoic acid biosynthesis - Thermotoga maritima Tma200
KEGG pathway tmx00552
Class: Metabolism > Glycan biosynthesis and metabolism
